One subsystem of Universal-model-MNXref-balanced (pwendering/COMMIT), a genome-scale metabolic model of an organism or community that the file does not name: 4507 reactions (part 11 of 18).
The model file names no subsystems; reactions are grouped by the subsystem or pathway that their identifiers have in BiGG, VMH, KEGG or MetaCyc, so a group may be only a fragment of its pathway.

2328. MNXR96459_e
   catechol [cytosol] <=> catechol [extracellular space]

2329. MNXR96462_e
   N-carbamoyl-L-aspartate(2-) [cytosol] <=> N-carbamoyl-L-aspartate(2-) [extracellular space]

2330. MNXR96470_e
   H(+) [cytosol] + ADP [cytosol] + Cob(I)alamin-HBI [cytosol] + phosphate [cytosol] <=> H2O [cytosol] + ATP [cytosol] + Cob(I)alamin-HBI [extracellular space]

2331. MNXR142934_e
   Cob(I)alamin-HBI [cytosol] <=> Cob(I)alamin-HBI [extracellular space]

2332. MNXR96471_e
   H(+) [cytosol] + ADP [cytosol] + phosphate [cytosol] + cob(I)alamin [cytosol] <=> H2O [cytosol] + ATP [cytosol] + cob(I)alamin [extracellular space]

2333. MNXR123114_e
   cob(I)alamin [cytosol] <=> cob(I)alamin [extracellular space]

2334. MNXR96474_e
   H(+) [cytosol] + ADP [cytosol] + phosphate [cytosol] + Vitamin B12r [cytosol] <=> H2O [cytosol] + ATP [cytosol] + Vitamin B12r [extracellular space]

2335. MNXR96475_e
   Vitamin B12r [cytosol] <=> Vitamin B12r [extracellular space]

2336. MNXR96487_e
   diphosphate [cytosol] + carbamoyl phosphate [cytosol] + phosphate [cytosol] <=> diphosphate [extracellular space] + carbamoyl phosphate [extracellular space] + phosphate [extracellular space]

2337. MNXR96488_e
   carbamoyl phosphate [cytosol] <=> carbamoyl phosphate [extracellular space]

2338. MNXR137044_e
   2 H(+) [cytosol] + carbamoyl phosphate [cytosol] <=> 2 H(+) [extracellular space] + carbamoyl phosphate [extracellular space]

2339. MNXR96491_e
   Cca d3 [cytosol] <=> Cca d3 [extracellular space]

2340. MNXR96550_e
   Cdpdag hs [cytosol] <=> Cdpdag hs [extracellular space]

2341. MNXR96551_e
   a CDP-1,2-diacyl-sn-glycerol [cytosol] <=> a CDP-1,2-diacyl-sn-glycerol [extracellular space]

2342. MNXR96562_e
   CDP [cytosol] <=> CDP [extracellular space]

2343. MNXR96630_e
   Ceramide 1 Sphinganinen C240 [cytosol] <=> Ceramide 1 Sphinganinen C240 [extracellular space]

2344. MNXR96631_e
   Ceramide 1 Sphinganinen C260 [cytosol] <=> Ceramide 1 Sphinganinen C260 [extracellular space]

2345. MNXR96632_e
   Ceramide 2 Phytosphingosinen C240 [cytosol] <=> Ceramide 2 Phytosphingosinen C240 [extracellular space]

2346. MNXR96633_e
   Ceramide 2 Phytosphingosinen C260 [cytosol] <=> Ceramide 2 Phytosphingosinen C260 [extracellular space]

2347. MNXR96644_e
   Crm hs [cytosol] <=> Crm hs [extracellular space]

2348. MNXR96646_e
   Gluside hs [cytosol] <=> Gluside hs [extracellular space]

2349. MNXR96647_e
   D-glucosyl-N-acylsphingosine [cytosol] <=> D-glucosyl-N-acylsphingosine [extracellular space]

2350. MNXR96663_e
   methanethiol [cytosol] <=> methanethiol [extracellular space]

2351. MNXR96664_e
   methane [cytosol] <=> methane [extracellular space]

2352. MNXR96677_e
   chlorophyll a [cytosol] <=> chlorophyll a [extracellular space]

2353. MNXR96684_e
   chlorophyllide b [cytosol] <=> chlorophyllide b [extracellular space]

2354. MNXR96703_e
   phosphocholine [cytosol] <=> phosphocholine [extracellular space]

2355. MNXR135004_e
   H(+) [cytosol] + phosphocholine [cytosol] <=> H(+) [extracellular space] + phosphocholine [extracellular space]

2356. MNXR96728_e
   MNXM146538 [cytosol] <=> MNXM146538 [extracellular space]

2357. MNXR96770_e
   Clpndcoa [cytosol] <=> Clpndcoa [extracellular space]

2358. MNXR96772_e
   Clpndcrn [cytosol] <=> Clpndcrn [extracellular space]

2359. MNXR96773_e
   Clpnd [cytosol] <=> Clpnd [extracellular space]

2360. MNXR96801_e
   CMP-N-acetyl-beta-neuraminate [cytosol] + CMP [extracellular space] <=> CMP [cytosol] + CMP-N-acetyl-beta-neuraminate [extracellular space]

2361. MNXR96802_e
   CMP-N-acetyl-beta-neuraminate [cytosol] <=> CMP-N-acetyl-beta-neuraminate [extracellular space]

2362. MNXR96805_e
   H(+) [cytosol] + CMP [cytosol] <=> H(+) [extracellular space] + CMP [extracellular space]

2363. MNXR96806_e
   CMP [cytosol] <=> CMP [extracellular space]

2364. MNXR96810_e
   CO2 [cytosol] <=> CO2 [extracellular space]

2365. MNXR96814_e
   H(+) [cytosol] + CoA [cytosol] <=> H(+) [extracellular space] + CoA [extracellular space]

2366. MNXR96815_e
   CoA [cytosol] <=> CoA [extracellular space]

2367. MNXR96848_e
   (E)-coniferol [cytosol] <=> (E)-coniferol [extracellular space]

2368. MNXR96861_e
   coumarin [cytosol] <=> coumarin [extracellular space]

2369. MNXR96863_e
   CO [cytosol] <=> CO [extracellular space]

2370. MNXR96892_e
   Crmp hs [cytosol] <=> Crmp hs [extracellular space]

2371. MNXR96893_e
   N-acylsphing-4-enine 1-phosphate [cytosol] <=> N-acylsphing-4-enine 1-phosphate [extracellular space]

2372. MNXR96917_e
   Crtsl [cytosol] <=> Crtsl [extracellular space]

2373. MNXR96918_e
   Crtstrn [cytosol] <=> Crtstrn [extracellular space]

2374. MNXR96919_e
   Crvnc [cytosol] <=> Crvnc [extracellular space]

2375. MNXR96928_e
   cytosine [cytosol] <=> cytosine [extracellular space]

2376. MNXR96929_e
   H(+) [cytosol] + cytosine [cytosol] <=> H(+) [extracellular space] + cytosine [extracellular space]

2377. MNXR96930_e
   Cspg a [cytosol] <=> Cspg a [extracellular space]

2378. MNXR96931_e
   Cspg b [cytosol] <=> Cspg b [extracellular space]

2379. MNXR96932_e
   Cspg c [cytosol] <=> Cspg c [extracellular space]

2380. MNXR96933_e
   Cspg d [cytosol] <=> Cspg d [extracellular space]

2381. MNXR96934_e
   Cspg e [cytosol] <=> Cspg e [extracellular space]

2382. MNXR96946_e
   CTP [cytosol] <=> CTP [extracellular space]

2383. MNXR96947_e
   2 H(+) [cytosol] + CTP [cytosol] + CMP [extracellular space] <=> CMP [cytosol] + 2 H(+) [extracellular space] + CTP [extracellular space]

2384. MNXR96957_e
   hydrogen cyanide [cytosol] <=> hydrogen cyanide [extracellular space]

2385. MNXR96962_e
   H(+) [cytosol] + cyanate [cytosol] <=> H(+) [extracellular space] + cyanate [extracellular space]

2386. MNXR96963_e
   cyanate [cytosol] <=> cyanate [extracellular space]

2387. MNXR96996_e
   H(+) [cytosol] + D-cysteine zwitterion [cytosol] + ADP [cytosol] + phosphate [cytosol] <=> H2O [cytosol] + ATP [cytosol] + D-cysteine zwitterion [extracellular space]

2388. MNXR96997_e
   D-cysteine zwitterion [cytosol] <=> D-cysteine zwitterion [extracellular space]

2389. MNXR123971_e
   H(+) [cytosol] + D-cysteine zwitterion [cytosol] <=> H(+) [extracellular space] + D-cysteine zwitterion [extracellular space]

2390. MNXR97023_e
   H(+) [cytosol] + L-cystathionine [cytosol] + ADP [cytosol] + phosphate [cytosol] <=> H2O [cytosol] + ATP [cytosol] + L-cystathionine [extracellular space]

2391. MNXR97024_e
   L-cystathionine [cytosol] <=> L-cystathionine [extracellular space]

2392. MNXR97031_e
   4 H(+) [cytosol] + 2 ubiquinol-8 [cytosol] + O2 [cytosol] <=> 2 H2O [cytosol] + 2 ubiquinone-8 [cytosol] + 4 H(+) [extracellular space]

2393. MNXR97035_e
   5 H(+) [cytosol] + 2 ubiquinol-8 [cytosol] + O2 [cytosol] <=> 2 H2O [cytosol] + 2 ubiquinone-8 [cytosol] + 5 H(+) [extracellular space]

2394. MNXR97036_e
   8 H(+) [cytosol] + 2 ubiquinol-8 [cytosol] + O2 [cytosol] <=> 2 H2O [cytosol] + 2 ubiquinone-8 [cytosol] + 8 H(+) [extracellular space]

2395. MNXR97043_e
   cytidine [cytosol] <=> cytidine [extracellular space]

2396. MNXR97044_e
   H(+) [cytosol] + cytidine [cytosol] <=> H(+) [extracellular space] + cytidine [extracellular space]

2397. MNXR97066_e
   ubiquinone-10 [cytosol] <=> ubiquinone-10 [extracellular space]

2398. MNXR97080_e
   H(+) [cytosol] + 2'-deoxyadenosine [cytosol] <=> H(+) [extracellular space] + 2'-deoxyadenosine [extracellular space]

2399. MNXR97081_e
   2'-deoxyadenosine [cytosol] <=> 2'-deoxyadenosine [extracellular space]

2400. MNXR97132_e
   Diglyceride [cytosol] <=> Diglyceride [extracellular space]

2401. MNXR97133_e
   a 1,2-diacyl-sn-glycerol [cytosol] <=> a 1,2-diacyl-sn-glycerol [extracellular space]

2402. MNXR124131_e
   glycerol [cytosol] + a triacylglycerol [extracellular space] <=> a 2-acylglycerol [extracellular space] + a 1,2-diacyl-sn-glycerol [extracellular space]

2403. MNXR124132_e
   2 a 2-acylglycerol [extracellular space] <=> glycerol [cytosol] + a 1,2-diacyl-sn-glycerol [extracellular space]

2404. MNXR124143_e
   CoA [cytosol] + a triacylglycerol [extracellular space] <=> an acyl-CoA [cytosol] + a 1,2-diacyl-sn-glycerol [extracellular space]

2405. MNXR124128_e
   CoA [cytosol] + a 1,2-diacyl-sn-glycero-3-phospho-(1D-myo-inositol) [extracellular space] <=> an acyl-CoA [cytosol] + 2-acyl-sn-glycero-3-phospho-D-myo-inositol [extracellular space]

2406. MNXR124129_e
   CoA [cytosol] + 1,2-diacyl-sn-glycero-3-phospho-L-serine [extracellular space] <=> an acyl-CoA [cytosol] + a 1-acyl-sn-glycero-3-phospho-L-serine [extracellular space]

2407. MNXR124134_e
   an acyl-CoA [cytosol] + a 2-acyl-sn-glycero-3-phospho-L-serine [extracellular space] <=> CoA [cytosol] + 1,2-diacyl-sn-glycero-3-phospho-L-serine [extracellular space]

2408. MNXR103248_e
   H(+) [cytosol] + 1,2-diacyl-sn-glycero-3-phospho-L-serine [cytosol] + ADP [cytosol] + phosphate [cytosol] <=> H2O [cytosol] + ATP [cytosol] + 1,2-diacyl-sn-glycero-3-phospho-L-serine [extracellular space]

2409. MNXR103250_e
   1,2-diacyl-sn-glycero-3-phospho-L-serine [cytosol] + H(+) [extracellular space] + ADP [extracellular space] + phosphate [extracellular space] <=> H2O [extracellular space] + 1,2-diacyl-sn-glycero-3-phospho-L-serine [extracellular space] + ATP [extracellular space]

2410. MNXR103315_e
   1,2-diacyl-sn-glycero-3-phospho-L-serine [cytosol] <=> 1,2-diacyl-sn-glycero-3-phospho-L-serine [extracellular space]

2411. MNXR124141_e
   CoA [cytosol] + 1'-[1,2-diacyl-sn-glycero-3-phospho],3'-[1-acyl-sn-glycero-3-phospho]-glycerol [extracellular space] <=> an acyl-CoA [cytosol] + 1',3'-bis-[1-acyl-sn-glycero-3-phospho]-glycerol [extracellular space]

2412. MNXR125249_e
   1',3'-bis-[1-acyl-sn-glycero-3-phospho]-glycerol [cytosol] <=> 1',3'-bis-[1-acyl-sn-glycero-3-phospho]-glycerol [extracellular space]

2413. MNXR124553_e
   CoA [cytosol] + a 1,2-diacyl-sn-glycero-3-phosphate [extracellular space] <=> 1-acyl-sn-glycero-3-phosphate [cytosol] + an acyl-CoA [cytosol]

2414. MNXR124639_e
   CoA [cytosol] + a 1,2-diacyl-sn-glycero-3-phosphate [extracellular space] <=> an acyl-CoA [cytosol] + 1-acyl-sn-glycero-3-phosphate [extracellular space]

2415. MNXR124643_e
   CoA [cytosol] + 1-acyl-sn-glycero-3-phosphate [extracellular space] <=> an acyl-CoA [cytosol] + sn-glycerol 3-phosphate [cytosol]

2416. MNXR125813_e
   H(+) [cytosol] + an acyl-CoA [cytosol] + ADP [cytosol] + phosphate [cytosol] <=> H2O [cytosol] + ATP [cytosol] + an acyl-CoA [extracellular space]

2417. MNXR125814_e
   an acyl-CoA [cytosol] + H(+) [extracellular space] + ADP [extracellular space] + phosphate [extracellular space] <=> H2O [extracellular space] + ATP [extracellular space] + an acyl-CoA [extracellular space]

2418. MNXR137139_e
   an acyl-CoA [cytosol] <=> an acyl-CoA [extracellular space]

2419. MNXR129266_e
   H(+) [cytosol] + diphosphate [cytosol] + AMP [cytosol] + an acyl-CoA [cytosol] <=> CoA [cytosol] + ATP [cytosol] + H(+) [extracellular space] + a fatty acid [extracellular space]

2420. MNXR127302_e
   a fatty acid [cytosol] <=> a fatty acid [extracellular space]

2421. MNXR128210_e
   H(+) [cytosol] + ADP [cytosol] + a fatty acid [cytosol] + phosphate [cytosol] <=> H2O [cytosol] + ATP [cytosol] + a fatty acid [extracellular space]

2422. MNXR128211_e
   a fatty acid [cytosol] + H(+) [extracellular space] + ADP [extracellular space] + phosphate [extracellular space] <=> H2O [extracellular space] + ATP [extracellular space] + a fatty acid [extracellular space]

2423. MNXR100308_e
   sn-glycerol 3-phosphate [cytosol] <=> sn-glycerol 3-phosphate [extracellular space]

2424. MNXR100309_e
   H(+) [cytosol] + sn-glycerol 3-phosphate [cytosol] <=> H(+) [extracellular space] + sn-glycerol 3-phosphate [extracellular space]

2425. MNXR100320_e
   H(+) [cytosol] + sn-glycerol 3-phosphate [cytosol] + ADP [cytosol] + phosphate [cytosol] <=> H2O [cytosol] + ATP [cytosol] + sn-glycerol 3-phosphate [extracellular space]

2426. MNXR100321_e
   sn-glycerol 3-phosphate [cytosol] + phosphate [extracellular space] <=> phosphate [cytosol] + sn-glycerol 3-phosphate [extracellular space]

2427. MNXR126087_e
   sn-glycerol 3-phosphate [cytosol] + H(+) [extracellular space] + ADP [extracellular space] + phosphate [extracellular space] <=> H2O [extracellular space] + ATP [extracellular space] + sn-glycerol 3-phosphate [extracellular space]

2428. MNXR144177_e
   H2O [cytosol] + a 1,2-diacyl-sn-glycero-3-phosphate [extracellular space] <=> phosphate [cytosol] + a 1,2-diacyl-sn-glycerol [extracellular space]

2429. MNXR100343_e
   glycerol [cytosol] <=> glycerol [extracellular space]

2430. MNXR100344_e
   H(+) [cytosol] + glycerol [cytosol] <=> H(+) [extracellular space] + glycerol [extracellular space]

2431. MNXR125274_e
   H(+) [cytosol] + glycerol [cytosol] + a long-chain fatty acid [cytosol] <=> H2O [cytosol] + a 2-acylglycerol [extracellular space]

2432. MNXR97136_e
   dAMP [cytosol] <=> dAMP [extracellular space]

2433. MNXR97137_e
   H(+) [cytosol] + 7,8-diaminononanoate [cytosol] <=> H(+) [extracellular space] + 7,8-diaminononanoate [extracellular space]

2434. MNXR142947_e
   7,8-diaminononanoate [cytosol] <=> 7,8-diaminononanoate [extracellular space]

2435. MNXR97181_e
   Decanoate (n-C10:0) [cytosol] <=> Decanoate (n-C10:0) [extracellular space]

2436. MNXR99142_e
   H(+) [cytosol] + diphosphate [cytosol] + AMP [cytosol] + Decanoyl-CoA (n-C10:0CoA) [cytosol] <=> CoA [cytosol] + ATP [cytosol] + H(+) [extracellular space] + Decanoate (n-C10:0) [extracellular space]

2437. MNXR105498_e
   Decanoate (n-C10:0) [cytosol] + H2O [cytosol] + ATP [cytosol] <=> H(+) [cytosol] + ADP [cytosol] + phosphate [cytosol] + Decanoate (n-C10:0) [extracellular space]

2438. MNXR97186_e
   dCMP [cytosol] <=> dCMP [extracellular space]

2439. MNXR97197_e
   Dcsptn1crn [cytosol] <=> Dcsptn1crn [extracellular space]

2440. MNXR97198_e
   Dcsptn1 [cytosol] <=> Dcsptn1 [extracellular space]

2441. MNXR97208_e
   2'-deoxycytidine [cytosol] <=> 2'-deoxycytidine [extracellular space]

2442. MNXR97209_e
   H(+) [cytosol] + 2'-deoxycytidine [cytosol] <=> H(+) [extracellular space] + 2'-deoxycytidine [extracellular space]

2443. MNXR97210_e
   H(+) [cytosol] + Dodecanoate (n-C12:0) [cytosol] <=> H(+) [extracellular space] + Dodecanoate (n-C12:0) [extracellular space]

2444. MNXR97211_e
   Dodecanoate (n-C12:0) [cytosol] <=> Dodecanoate (n-C12:0) [extracellular space]

2445. MNXR99144_e
   H(+) [cytosol] + diphosphate [cytosol] + AMP [cytosol] + dodecanoyl-CoA [cytosol] <=> CoA [cytosol] + ATP [cytosol] + H(+) [extracellular space] + Dodecanoate (n-C12:0) [extracellular space]

2446. MNXR105499_e
   Dodecanoate (n-C12:0) [cytosol] + H2O [cytosol] + ATP [cytosol] <=> H(+) [cytosol] + ADP [cytosol] + phosphate [cytosol] + Dodecanoate (n-C12:0) [extracellular space]

2447. MNXR97212_e
   3-hydroxydodecanoylcarnitine [cytosol] <=> 3-hydroxydodecanoylcarnitine [extracellular space]

2448. MNXR97223_e
   debrisoquin [cytosol] <=> debrisoquin [extracellular space]

2449. MNXR97224_e
   3-hydroxydecanoylcarnitine [cytosol] <=> 3-hydroxydecanoylcarnitine [extracellular space]

2450. MNXR97225_e
   all-trans-decaprenyl diphosphate [cytosol] <=> all-trans-decaprenyl diphosphate [extracellular space]

2451. MNXR97322_e
   dGMP [cytosol] <=> dGMP [extracellular space]

2452. MNXR97324_e
   2'-deoxyguanosine [cytosol] <=> 2'-deoxyguanosine [extracellular space]

2453. MNXR97325_e
   H(+) [cytosol] + 2'-deoxyguanosine [cytosol] <=> H(+) [extracellular space] + 2'-deoxyguanosine [extracellular space]

2454. MNXR97365_e
   dihydroxyacetone phosphate [cytosol] + phosphate [extracellular space] <=> phosphate [cytosol] + dihydroxyacetone phosphate [extracellular space]

2455. MNXR97366_e
   dihydroxyacetone phosphate [cytosol] <=> dihydroxyacetone phosphate [extracellular space]

2456. MNXR97367_e
   dihydroxyacetone [cytosol] <=> dihydroxyacetone [extracellular space]

2457. MNXR137073_e
   H(+) [cytosol] + dihydroxyacetone [cytosol] <=> H(+) [extracellular space] + dihydroxyacetone [extracellular space]

2458. MNXR97374_e
   2-3-dihydroxybenzoylserine trimer [cytosol] <=> 2-3-dihydroxybenzoylserine trimer [extracellular space]

2459. MNXR97377_e
   Dhcholestanate [cytosol] <=> Dhcholestanate [extracellular space]

2460. MNXR106327_e
   Dhcholestanate [cytosol] + H2O [cytosol] + ATP [cytosol] <=> H(+) [cytosol] + ADP [cytosol] + phosphate [cytosol] + Dhcholestanate [extracellular space]

2461. MNXR97398_e
   3beta-hydroxyandrost-5-en-17-one [cytosol] <=> 3beta-hydroxyandrost-5-en-17-one [extracellular space]

2462. MNXR97404_e
   7,8-dihydrofolate [cytosol] <=> 7,8-dihydrofolate [extracellular space]

2463. MNXR97458_e
   dIDP [cytosol] <=> dIDP [extracellular space]

2464. MNXR97459_e
   Digalsgalside hs [cytosol] <=> Digalsgalside hs [extracellular space]

2465. MNXR97460_e
   digalactosylceramide sulfate [cytosol] <=> digalactosylceramide sulfate [extracellular space]

2466. MNXR97461_e
   Digalside hs [cytosol] <=> Digalside hs [extracellular space]

2467. MNXR97462_e
   digalactosylceramide [cytosol] <=> digalactosylceramide [extracellular space]

2468. MNXR97463_e
   dIMP [cytosol] <=> dIMP [extracellular space]

2469. MNXR97467_e
   H(+) [cytosol] + L-alanyl-L-aspartate [cytosol] + ADP [cytosol] + phosphate [cytosol] <=> H2O [cytosol] + ATP [cytosol] + L-alanyl-L-aspartate [extracellular space]

2470. MNXR127032_e
   L-alanyl-L-aspartate [cytosol] + H(+) [extracellular space] + ADP [extracellular space] + phosphate [extracellular space] <=> H2O [extracellular space] + ATP [extracellular space] + L-alanyl-L-aspartate [extracellular space]

2471. MNXR137135_e
   H(+) [cytosol] + L-alanyl-L-aspartate [cytosol] <=> H(+) [extracellular space] + L-alanyl-L-aspartate [extracellular space]

2472. MNXR142920_e
   L-alanyl-L-aspartate [cytosol] <=> L-alanyl-L-aspartate [extracellular space]

2473. MNXR97468_e
   H(+) [cytosol] + ADP [cytosol] + gly-glu-L [cytosol] + phosphate [cytosol] <=> H2O [cytosol] + ATP [cytosol] + gly-glu-L [extracellular space]

2474. MNXR137112_e
   H(+) [cytosol] + gly-glu-L [cytosol] <=> H(+) [extracellular space] + gly-glu-L [extracellular space]

2475. MNXR142989_e
   gly-glu-L [cytosol] <=> gly-glu-L [extracellular space]

2476. MNXR97469_e
   H(+) [cytosol] + glycyl-L-methionine [cytosol] + ADP [cytosol] + phosphate [cytosol] <=> H2O [cytosol] + ATP [cytosol] + glycyl-L-methionine [extracellular space]

2477. MNXR127042_e
   glycyl-L-methionine [cytosol] + H(+) [extracellular space] + ADP [extracellular space] + phosphate [extracellular space] <=> H2O [extracellular space] + ATP [extracellular space] + glycyl-L-methionine [extracellular space]

2478. MNXR137072_e
   H(+) [cytosol] + glycyl-L-methionine [cytosol] <=> H(+) [extracellular space] + glycyl-L-methionine [extracellular space]

2479. MNXR142990_e
   glycyl-L-methionine [cytosol] <=> glycyl-L-methionine [extracellular space]

2480. MNXR97470_e
   H(+) [cytosol] + ADP [cytosol] + met-L-ala-L [cytosol] + phosphate [cytosol] <=> H2O [cytosol] + ATP [cytosol] + met-L-ala-L [extracellular space]

2481. MNXR137066_e
   H(+) [cytosol] + met-L-ala-L [cytosol] <=> H(+) [extracellular space] + met-L-ala-L [extracellular space]

2482. MNXR143031_e
   met-L-ala-L [cytosol] <=> met-L-ala-L [extracellular space]

2483. MNXR97472_e
   H(+) [cytosol] + ADP [cytosol] + gly-pro-L [cytosol] + phosphate [cytosol] <=> H2O [cytosol] + ATP [cytosol] + gly-pro-L [extracellular space]

2484. MNXR137093_e
   H(+) [cytosol] + gly-pro-L [cytosol] <=> H(+) [extracellular space] + gly-pro-L [extracellular space]

2485. MNXR142991_e
   gly-pro-L [cytosol] <=> gly-pro-L [extracellular space]

2486. MNXR97473_e
   H(+) [cytosol] + L-alanyl-L-glutamine [cytosol] + ADP [cytosol] + phosphate [cytosol] <=> H2O [cytosol] + ATP [cytosol] + L-alanyl-L-glutamine [extracellular space]

2487. MNXR127033_e
   L-alanyl-L-glutamine [cytosol] + H(+) [extracellular space] + ADP [extracellular space] + phosphate [extracellular space] <=> H2O [extracellular space] + ATP [extracellular space] + L-alanyl-L-glutamine [extracellular space]

2488. MNXR137087_e
   2 H(+) [cytosol] + L-alanyl-L-glutamine [cytosol] <=> 2 H(+) [extracellular space] + L-alanyl-L-glutamine [extracellular space]

2489. MNXR142921_e
   L-alanyl-L-glutamine [cytosol] <=> L-alanyl-L-glutamine [extracellular space]

2490. MNXR97474_e
   H(+) [cytosol] + ADP [cytosol] + ala-L-glu-L [cytosol] + phosphate [cytosol] <=> H2O [cytosol] + ATP [cytosol] + ala-L-glu-L [extracellular space]

2491. MNXR137047_e
   H(+) [cytosol] + ala-L-glu-L [cytosol] <=> H(+) [extracellular space] + ala-L-glu-L [extracellular space]

2492. MNXR142922_e
   ala-L-glu-L [cytosol] <=> ala-L-glu-L [extracellular space]

2493. MNXR97478_e
   H(+) [cytosol] + ADP [cytosol] + ala-L-Thr-L [cytosol] + phosphate [cytosol] <=> H2O [cytosol] + ATP [cytosol] + ala-L-Thr-L [extracellular space]

2494. MNXR137124_e
   H(+) [cytosol] + ala-L-Thr-L [cytosol] <=> H(+) [extracellular space] + ala-L-Thr-L [extracellular space]

2495. MNXR142919_e
   ala-L-Thr-L [cytosol] <=> ala-L-Thr-L [extracellular space]

2496. MNXR97479_e
   H(+) [cytosol] + ADP [cytosol] + gly-asn-L [cytosol] + phosphate [cytosol] <=> H2O [cytosol] + ATP [cytosol] + gly-asn-L [extracellular space]

2497. MNXR137064_e
   H(+) [cytosol] + gly-asn-L [cytosol] <=> H(+) [extracellular space] + gly-asn-L [extracellular space]

2498. MNXR142986_e
   gly-asn-L [cytosol] <=> gly-asn-L [extracellular space]

2499. MNXR97480_e
   H(+) [cytosol] + glycyl-L-glutamine [cytosol] + ADP [cytosol] + phosphate [cytosol] <=> H2O [cytosol] + ATP [cytosol] + glycyl-L-glutamine [extracellular space]

2500. MNXR127041_e
   glycyl-L-glutamine [cytosol] + H(+) [extracellular space] + ADP [extracellular space] + phosphate [extracellular space] <=> H2O [extracellular space] + ATP [extracellular space] + glycyl-L-glutamine [extracellular space]

2501. MNXR137074_e
   H(+) [cytosol] + glycyl-L-glutamine [cytosol] <=> H(+) [extracellular space] + glycyl-L-glutamine [extracellular space]

2502. MNXR142988_e
   glycyl-L-glutamine [cytosol] <=> glycyl-L-glutamine [extracellular space]

2503. MNXR97482_e
   dITP [cytosol] <=> dITP [extracellular space]

2504. MNXR97503_e
   Dlnlcgcrn [cytosol] <=> Dlnlcgcrn [extracellular space]

2505. MNXR97510_e
   Dmantipyrine [cytosol] <=> Dmantipyrine [extracellular space]

2506. MNXR97514_e
   H(+) [cytosol] + dimethylamine [cytosol] <=> H(+) [extracellular space] + dimethylamine [extracellular space]

2507. MNXR142951_e
   dimethylamine [cytosol] <=> dimethylamine [extracellular space]

2508. MNXR97519_e
   N,N-dimethylglycine [cytosol] <=> N,N-dimethylglycine [extracellular space]

2509. MNXR97522_e
   Dmhptcrn [cytosol] <=> Dmhptcrn [extracellular space]

2510. MNXR97526_e
   dimethylallyl diphosphate [cytosol] <=> dimethylallyl diphosphate [extracellular space]

2511. MNXR97625_e
   deamido-NAD(+) [cytosol] <=> deamido-NAD(+) [extracellular space]

2512. MNXR97639_e
   dTDP [cytosol] + ATP [extracellular space] <=> ATP [cytosol] + dTDP [extracellular space]

2513. MNXR97632_e
   dTDP [cytosol] + dUDP [extracellular space] <=> dUDP [cytosol] + dTDP [extracellular space]

2514. MNXR97640_e
   dTDP [cytosol] + ADP [extracellular space] <=> ADP [cytosol] + dTDP [extracellular space]

2515. MNXR97641_e
   dTDP [cytosol] + dGDP [extracellular space] <=> dGDP [cytosol] + dTDP [extracellular space]

2516. MNXR97642_e
   dTDP [cytosol] + dADP [extracellular space] <=> dADP [cytosol] + dTDP [extracellular space]

2517. MNXR97643_e
   dTDP [cytosol] + dCDP [extracellular space] <=> dCDP [cytosol] + dTDP [extracellular space]

2518. MNXR97649_e
   dTDP [cytosol] + dUTP [extracellular space] <=> dUTP [cytosol] + dTDP [extracellular space]

2519. MNXR97660_e
   dTDP [cytosol] + dTTP [extracellular space] <=> dTTP [cytosol] + dTDP [extracellular space]

2520. MNXR97673_e
   dTDP [cytosol] + dATP [extracellular space] <=> dATP [cytosol] + dTDP [extracellular space]

2521. MNXR97675_e
   dTDP [cytosol] + dGTP [extracellular space] <=> dGTP [cytosol] + dTDP [extracellular space]

2522. MNXR97803_e
   dTDP [cytosol] <=> dTDP [extracellular space]

2523. MNXR97327_e
   dGTP [cytosol] + dGDP [extracellular space] <=> dGDP [cytosol] + dGTP [extracellular space]

2524. MNXR97328_e
   dGTP [cytosol] <=> dGTP [extracellular space]

2525. MNXR97670_e
   ATP [cytosol] + dGTP [extracellular space] <=> dGTP [cytosol] + ATP [extracellular space]

2526. MNXR97671_e
   dGTP [cytosol] + ADP [extracellular space] <=> ADP [cytosol] + dGTP [extracellular space]

2527. MNXR97672_e
   dGTP [cytosol] + dADP [extracellular space] <=> dADP [cytosol] + dGTP [extracellular space]

2528. MNXR97674_e
   dGTP [cytosol] + dUDP [extracellular space] <=> dUDP [cytosol] + dGTP [extracellular space]

2529. MNXR97676_e
   dGTP [cytosol] + dCDP [extracellular space] <=> dCDP [cytosol] + dGTP [extracellular space]

2530. MNXR97182_e
   dCDP [cytosol] <=> dCDP [extracellular space]

2531. MNXR97204_e
   dCTP [cytosol] + dCDP [extracellular space] <=> dCDP [cytosol] + dCTP [extracellular space]

2532. MNXR97205_e
   dCTP [cytosol] <=> dCTP [extracellular space]

2533. MNXR97665_e
   dCTP [cytosol] + dUDP [extracellular space] <=> dUDP [cytosol] + dCTP [extracellular space]

2534. MNXR97666_e
   dCTP [cytosol] + dGDP [extracellular space] <=> dGDP [cytosol] + dCTP [extracellular space]

2535. MNXR97667_e
   dCTP [cytosol] + dADP [extracellular space] <=> dADP [cytosol] + dCTP [extracellular space]

2536. MNXR97668_e
   dCTP [cytosol] + ADP [extracellular space] <=> ADP [cytosol] + dCTP [extracellular space]

2537. MNXR97669_e
   ATP [cytosol] + dCTP [extracellular space] <=> dCTP [cytosol] + ATP [extracellular space]

2538. MNXR97082_e
   dADP [cytosol] <=> dADP [extracellular space]

2539. MNXR97175_e
   dATP [cytosol] + dADP [extracellular space] <=> dADP [cytosol] + dATP [extracellular space]

2540. MNXR97176_e
   dATP [cytosol] <=> dATP [extracellular space]

2541. MNXR97638_e
   dATP [cytosol] + ADP [extracellular space] <=> ADP [cytosol] + dATP [extracellular space]

2542. MNXR97645_e
   dATP [cytosol] + ATP [extracellular space] <=> ATP [cytosol] + dATP [extracellular space]

2543. MNXR97652_e
   dATP [cytosol] + dCDP [extracellular space] <=> dCDP [cytosol] + dATP [extracellular space]

2544. MNXR97663_e
   dATP [cytosol] + dUDP [extracellular space] <=> dUDP [cytosol] + dATP [extracellular space]

2545. MNXR97677_e
   dATP [cytosol] + dGDP [extracellular space] <=> dGDP [cytosol] + dATP [extracellular space]

2546. MNXR97314_e
   dGDP [cytosol] <=> dGDP [extracellular space]

2547. MNXR97629_e
   dADP [cytosol] + dGDP [extracellular space] <=> dGDP [cytosol] + dADP [extracellular space]

2548. MNXR97628_e
   dADP [cytosol] + dCDP [extracellular space] <=> dCDP [cytosol] + dADP [extracellular space]

2549. MNXR97630_e
   dADP [cytosol] + ADP [extracellular space] <=> ADP [cytosol] + dADP [extracellular space]

2550. MNXR97631_e
   ATP [cytosol] + dADP [extracellular space] <=> dADP [cytosol] + ATP [extracellular space]

2551. MNXR97634_e
   dADP [cytosol] + dUDP [extracellular space] <=> dUDP [cytosol] + dADP [extracellular space]

2552. MNXR97653_e
   dADP [cytosol] + dUTP [extracellular space] <=> dUTP [cytosol] + dADP [extracellular space]

2553. MNXR97662_e
   dADP [cytosol] + dTTP [extracellular space] <=> dTTP [cytosol] + dADP [extracellular space]

2554. MNXR97657_e
   ATP [cytosol] + dTTP [extracellular space] <=> dTTP [cytosol] + ATP [extracellular space]

2555. MNXR97658_e
   dTTP [cytosol] + ADP [extracellular space] <=> ADP [cytosol] + dTTP [extracellular space]

2556. MNXR97659_e
   dTTP [cytosol] + dUDP [extracellular space] <=> dUDP [cytosol] + dTTP [extracellular space]

2557. MNXR97661_e
   dTTP [cytosol] + dGDP [extracellular space] <=> dGDP [cytosol] + dTTP [extracellular space]

2558. MNXR97664_e
   dTTP [cytosol] + dCDP [extracellular space] <=> dCDP [cytosol] + dTTP [extracellular space]

2559. MNXR97810_e
   dTTP [cytosol] <=> dTTP [extracellular space]

2560. MNXR97635_e
   dCDP [cytosol] + dUDP [extracellular space] <=> dUDP [cytosol] + dCDP [extracellular space]

2561. MNXR97644_e
   dCDP [cytosol] + dGDP [extracellular space] <=> dGDP [cytosol] + dCDP [extracellular space]

2562. MNXR97646_e
   dCDP [cytosol] + ADP [extracellular space] <=> ADP [cytosol] + dCDP [extracellular space]

2563. MNXR97647_e
   ATP [cytosol] + dCDP [extracellular space] <=> dCDP [cytosol] + ATP [extracellular space]

2564. MNXR97654_e
   dCDP [cytosol] + dUTP [extracellular space] <=> dUTP [cytosol] + dCDP [extracellular space]

2565. MNXR97650_e
   dUTP [cytosol] + dUDP [extracellular space] <=> dUDP [cytosol] + dUTP [extracellular space]

2566. MNXR97651_e
   dGDP [cytosol] + dUTP [extracellular space] <=> dUTP [cytosol] + dGDP [extracellular space]

2567. MNXR97633_e
   dGDP [cytosol] + dUDP [extracellular space] <=> dUDP [cytosol] + dGDP [extracellular space]

2568. MNXR97648_e
   ATP [cytosol] + dGDP [extracellular space] <=> dGDP [cytosol] + ATP [extracellular space]

2569. MNXR106294_e
   dGDP [cytosol] + ADP [extracellular space] <=> ADP [cytosol] + dGDP [extracellular space]

2570. MNXR97636_e
   dUDP [cytosol] + ADP [extracellular space] <=> ADP [cytosol] + dUDP [extracellular space]

2571. MNXR97637_e
   ATP [cytosol] + dUDP [extracellular space] <=> dUDP [cytosol] + ATP [extracellular space]

2572. MNXR97812_e
   dUDP [cytosol] <=> dUDP [extracellular space]

2573. MNXR97655_e
   dUTP [cytosol] + ADP [extracellular space] <=> ADP [cytosol] + dUTP [extracellular space]

2574. MNXR97656_e
   ATP [cytosol] + dUTP [extracellular space] <=> dUTP [cytosol] + ATP [extracellular space]

2575. MNXR97682_e
   Behenate, Docosanoate [cytosol] <=> Behenate, Docosanoate [extracellular space]

2576. MNXR97683_e
   docosanoyl-CoA [cytosol] + H2O [cytosol] + ATP [cytosol] <=> H(+) [cytosol] + ADP [cytosol] + phosphate [cytosol] + docosanoyl-CoA [extracellular space]

2577. MNXR97699_e
   Dolichyl beta-D-glucosyl phosphate [cytosol] <=> Dolichyl beta-D-glucosyl phosphate [extracellular space]

2578. MNXR97705_e
   dolichol [cytosol] <=> dolichol [extracellular space]

2579. MNXR97711_e
   dolichyl D-mannosyl phosphate [cytosol] <=> dolichyl D-mannosyl phosphate [extracellular space]

2580. MNXR136056_e
   H(+) [cytosol] + dolichyl phosphate [cytosol] + GDP-alpha-D-mannose [cytosol] <=> GDP [cytosol] + dolichyl D-mannosyl phosphate [extracellular space]

2581. MNXR97754_e
   Dopasf [cytosol] <=> Dopasf [extracellular space]

2582. MNXR97764_e
   3'-dephospho-CoA [cytosol] <=> 3'-dephospho-CoA [extracellular space]

2583. MNXR137714_e
   2 H(+) [cytosol] + 3'-dephospho-CoA [cytosol] <=> 2 H(+) [extracellular space] + 3'-dephospho-CoA [extracellular space]

2584. MNXR97782_e
   H(+) [cytosol] + ADP [cytosol] + phosphate [cytosol] + 2-deoxy-D-ribofuranose [cytosol] <=> H2O [cytosol] + ATP [cytosol] + 2-deoxy-D-ribofuranose [extracellular space]

2585. MNXR97783_e
   2-deoxy-D-ribofuranose [cytosol] <=> 2-deoxy-D-ribofuranose [extracellular space]

2586. MNXR97784_e
   H(+) [cytosol] + 2-deoxy-D-ribofuranose [cytosol] <=> H(+) [extracellular space] + 2-deoxy-D-ribofuranose [extracellular space]

2587. MNXR97805_e
   H(+) [cytosol] + dTMP [cytosol] <=> H(+) [extracellular space] + dTMP [extracellular space]

2588. MNXR97806_e
   dTMP [cytosol] <=> dTMP [extracellular space]

2589. MNXR97813_e
   dUMP [cytosol] <=> dUMP [extracellular space]

2590. MNXR97833_e
   1-deoxy-D-xylulose [cytosol] <=> 1-deoxy-D-xylulose [extracellular space]

2591. MNXR97834_e
   H(+) [cytosol] + 1-deoxy-D-xylulose [cytosol] <=> H(+) [extracellular space] + 1-deoxy-D-xylulose [extracellular space]

2592. MNXR97841_e
   erythro-4-hydroxy-L-glutamate [cytosol] <=> erythro-4-hydroxy-L-glutamate [extracellular space]

2593. MNXR97843_e
   D-erythrose 4-phosphate [cytosol] <=> D-erythrose 4-phosphate [extracellular space]

2594. MNXR97844_e
   Eaflatoxin [cytosol] <=> Eaflatoxin [extracellular space]

2595. MNXR97869_e
   Ebastineoh [cytosol] <=> Ebastineoh [extracellular space]

2596. MNXR97870_e
   Ebastine [cytosol] <=> Ebastine [extracellular space]

2597. MNXR97872_e
   (enterobacterial common antigen)x4 core oligosaccharide lipid A [cytosol] <=> (enterobacterial common antigen)x4 core oligosaccharide lipid A [extracellular space]

2598. MNXR97878_e
   Undecaprenyl-diphospho N-acetylglucosamine-N-acetylmannosaminuronate-N-acetamido-4,6-dideoxy-D-galactose [cytosol] <=> Undecaprenyl-diphospho N-acetylglucosamine-N-acetylmannosaminuronate-N-acetamido-4,6-dideoxy-D-galactose [extracellular space]

2599. MNXR97881_e
   5 H(+) [cytosol] + 2 ferredoxin (reduced) 2[4Fe-4S] [cytosol] <=> H2 [cytosol] + 2 ferredoxin (oxidized) 2[4Fe-4S] [cytosol] + 3 H(+) [extracellular space]

2600. MNXR100495_e
   H2 [cytosol] <=> H2 [extracellular space]

2601. MNXR126364_e
   2 H(+) [cytosol] + H2 [extracellular space] + ubiquinone-8 [extracellular space] <=> 2 H(+) [extracellular space] + ubiquinol-8 [extracellular space]

2602. MNXR100753_e
   2 H(+) [cytosol] + H2 [cytosol] + ubiquinone-8 [cytosol] <=> ubiquinol-8 [cytosol] + 2 H(+) [extracellular space]

2603. MNXR97896_e
   H(+) [cytosol] + L-ectoine [cytosol] + ADP [cytosol] + phosphate [cytosol] <=> H2O [cytosol] + ATP [cytosol] + L-ectoine [extracellular space]

2604. MNXR126561_e
   L-ectoine [cytosol] + H(+) [extracellular space] + ADP [extracellular space] + phosphate [extracellular space] <=> H2O [extracellular space] + L-ectoine [extracellular space] + ATP [extracellular space]

2605. MNXR126562_e
   L-ectoine [cytosol] <=> L-ectoine [extracellular space]

2606. MNXR97911_e
   Eicostetcrn [cytosol] <=> Eicostetcrn [extracellular space]

2607. MNXR97912_e
   Eicostet [cytosol] <=> Eicostet [extracellular space]

2608. MNXR97914_e
   Elaidcrn [cytosol] <=> Elaidcrn [extracellular space]

2609. MNXR97944_e
   episterol [cytosol] <=> episterol [extracellular space]

2610. MNXR97950_e
   ergosterol [cytosol] <=> ergosterol [extracellular space]

2611. MNXR97951_e
   ergosta-5,7,22,24(28)-tetraen-3beta-ol [cytosol] <=> ergosta-5,7,22,24(28)-tetraen-3beta-ol [extracellular space]

2612. MNXR97955_e
   17beta-estradiol [cytosol] <=> 17beta-estradiol [extracellular space]

2613. MNXR97958_e
   estriol [cytosol] <=> estriol [extracellular space]

2614. MNXR97963_e
   estrone [cytosol] <=> estrone [extracellular space]

2615. MNXR97974_e
   ethanolamine [cytosol] <=> ethanolamine [extracellular space]

2616. MNXR97975_e
   H(+) [cytosol] + ethanolamine [cytosol] <=> H(+) [extracellular space] + ethanolamine [extracellular space]

2617. MNXR97977_e
   H(+) [cytosol] + ADP [cytosol] + ethane-1-sulfonate [cytosol] + phosphate [cytosol] <=> H2O [cytosol] + ATP [cytosol] + ethane-1-sulfonate [extracellular space]

2618. MNXR97978_e
   ethane-1-sulfonate [cytosol] <=> ethane-1-sulfonate [extracellular space]

2619. MNXR98640_e
   H2O2 [cytosol] <=> H2O2 [extracellular space]

2620. MNXR98641_e
   H2O [cytosol] <=> H2O [extracellular space]

2621. MNXR99060_e
   F1a [cytosol] <=> F1a [extracellular space]

2622. MNXR99088_e
   Dodecanoyl-ACP (n-C12:0ACP) [cytosol] <=> Dodecanoyl-ACP (n-C12:0ACP) [extracellular space]

2623. MNXR99090_e
   Myristoyl-ACP (n-C14:0ACP) [cytosol] <=> Myristoyl-ACP (n-C14:0ACP) [extracellular space]

2624. MNXR99091_e
   H(+) [extracellular space] + tetradecanoyl-CoA [extracellular space] + ADP [extracellular space] + phosphate [extracellular space] <=> tetradecanoyl-CoA [cytosol] + H2O [extracellular space] + ATP [extracellular space]

2625. MNXR99147_e
   H(+) [cytosol] + diphosphate [cytosol] + AMP [cytosol] + tetradecanoyl-CoA [cytosol] <=> CoA [cytosol] + ATP [cytosol] + H(+) [extracellular space] + Tetradecanoate (n-C14:0) [extracellular space]

2626. MNXR99092_e
   Tetradecanoate (n-C14:0) [cytosol] <=> Tetradecanoate (n-C14:0) [extracellular space]

2627. MNXR104970_e
   diphosphate [cytosol] + AMP [cytosol] + tetradecanoyl-CoA [cytosol] <=> CoA [cytosol] + ATP [cytosol] + Tetradecanoate (n-C14:0) [extracellular space]

2628. MNXR104971_e
   H(+) [cytosol] + Tetradecanoate (n-C14:0) [cytosol] <=> H(+) [extracellular space] + Tetradecanoate (n-C14:0) [extracellular space]

2629. MNXR105500_e
   Tetradecanoate (n-C14:0) [cytosol] + H2O [cytosol] + ATP [cytosol] <=> H(+) [cytosol] + ADP [cytosol] + phosphate [cytosol] + Tetradecanoate (n-C14:0) [extracellular space]

2630. MNXR129290_e
   H(+) [cytosol] + diphosphate [cytosol] + AMP [cytosol] + tetradecanoyl-CoA [cytosol] <=> CoA [cytosol] + ATP [cytosol] + H(+) [extracellular space] + tetradecanoate [extracellular space]

2631. MNXR128297_e
   tetradecanoate [cytosol] <=> tetradecanoate [extracellular space]

2632. MNXR135806_e
   diphosphate [cytosol] + AMP [cytosol] + tetradecanoyl-CoA [cytosol] <=> CoA [cytosol] + ATP [cytosol] + tetradecanoate [extracellular space]

Subsystem: Transport